gamma-linolenate biosynthesis II (animals) in an organism or community that the file does not name
Subsystem of 370_genome (pavan-kumar-s/community_modelling), a genome-scale metabolic model of an organism or community that the file does not name. It holds 33 reactions and 4 genes.

1. Butanoate:CoA ligase (AMP-forming), EC 6.2.1.3
   ATP + CoA + Butyrate => H+ + AMP + PPi + Butyryl-CoA  (cytosol)
   Genes: NODE_1_938702_936915 or NODE_1_547696_545921 or NODE_2_264072_262264 or NODE_3_23085_24905

2. Palmitate:CoA ligase (AMP-forming), EC 6.2.1.3
   ATP + CoA + Palmitate => H+ + AMP + PPi + Palmitoyl-CoA  (cytosol)
   Genes: NODE_1_938702_936915 or NODE_1_547696_545921 or NODE_2_264072_262264 or NODE_3_23085_24905

3. FACOAL140(ISO), EC 6.2.1.3
   ATP + CoA + fa1 => AMP + PPi + fa1coa  (cytosol)
   Genes: NODE_1_938702_936915 or NODE_1_547696_545921 or NODE_2_264072_262264 or NODE_3_23085_24905

4. FACOAL150(anteiso), EC 6.2.1.3
   ATP + CoA + fa4 => AMP + PPi + fa4coa  (cytosol)
   Genes: NODE_1_938702_936915 or NODE_1_547696_545921 or NODE_2_264072_262264 or NODE_3_23085_24905

5. FACOAL150(ISO), EC 6.2.1.3
   ATP + CoA + fa3 => AMP + PPi + fa3coa  (cytosol)
   Genes: NODE_1_938702_936915 or NODE_1_547696_545921 or NODE_2_264072_262264 or NODE_3_23085_24905

6. FACOAL160(ISO), EC 6.2.1.3
   ATP + CoA + fa6 => AMP + PPi + fa6coa  (cytosol)
   Genes: NODE_1_938702_936915 or NODE_1_547696_545921 or NODE_2_264072_262264 or NODE_3_23085_24905

7. FACOAL170(anteiso), EC 6.2.1.3
   ATP + CoA + fa12 => AMP + PPi + fa12coa  (cytosol)
   Genes: NODE_1_938702_936915 or NODE_1_547696_545921 or NODE_2_264072_262264 or NODE_3_23085_24905

8. FACOAL170(ISO), EC 6.2.1.3
   ATP + CoA + fa11 => AMP + PPi + fa11coa  (cytosol)
   Genes: NODE_1_938702_936915 or NODE_1_547696_545921 or NODE_2_264072_262264 or NODE_3_23085_24905

9. acyl-coenzyme A ligase, EC 6.2.1.3
   ATP + CoA + Myristic acid => H+ + AMP + PPi + Myristoyl-CoA  (cytosol)
   Genes: NODE_1_938702_936915 or NODE_1_547696_545921 or NODE_2_264072_262264 or NODE_3_23085_24905

10. fatty-acid-CoA ligase (decanoate transport via vectoral Co-A coupling), EC 6.2.1.3
   ATP [cytosol] + CoA [cytosol] + H+ [extracellular space] + Decanoate [extracellular space] => 2 H+ [cytosol] + AMP [cytosol] + PPi [cytosol] + Decanoyl-CoA [cytosol]
   Genes: NODE_1_938702_936915 or NODE_1_547696_545921 or NODE_2_264072_262264 or NODE_3_23085_24905

11. fatty-acid-CoA ligase (dodecanoate transport via vectoral Co-A coupling), EC 6.2.1.3
   ATP [cytosol] + CoA [cytosol] + H+ [extracellular space] + ddca [extracellular space] => 2 H+ [cytosol] + AMP [cytosol] + PPi [cytosol] + Lauroyl-CoA [cytosol]
   Genes: NODE_1_938702_936915 or NODE_1_547696_545921 or NODE_2_264072_262264 or NODE_3_23085_24905

12. fatty-acid-CoA ligase (tetradecanoate transport via vectoral Co-A coupling), EC 6.2.1.3
   ATP [cytosol] + CoA [cytosol] + H+ [extracellular space] + Myristic acid [extracellular space] => 2 H+ [cytosol] + AMP [cytosol] + PPi [cytosol] + Myristoyl-CoA [cytosol]
   Genes: NODE_1_938702_936915 or NODE_1_547696_545921 or NODE_2_264072_262264 or NODE_3_23085_24905

13. fatty-acid-CoA ligase (tetradecenoate transport via vectoral Co-A coupling), EC 6.2.1.3
   ATP [cytosol] + CoA [cytosol] + H+ [extracellular space] + tetradecenoate [extracellular space] => H+ [cytosol] + AMP [cytosol] + PPi [cytosol] + Tetradecenoyl-CoA [cytosol]
   Genes: NODE_1_938702_936915 or NODE_1_547696_545921 or NODE_2_264072_262264 or NODE_3_23085_24905

14. fatty-acid-CoA ligase (hexadecanoate transport via vectoral Co-A coupling), EC 6.2.1.3
   ATP [cytosol] + CoA [cytosol] + H+ [extracellular space] + Palmitate [extracellular space] => 2 H+ [cytosol] + AMP [cytosol] + PPi [cytosol] + Palmitoyl-CoA [cytosol]
   Genes: NODE_1_938702_936915 or NODE_1_547696_545921 or NODE_2_264072_262264 or NODE_3_23085_24905

15. fatty-acid-CoA ligase (hexadecenoate transport via vectoral Co-A coupling), EC 6.2.1.3
   ATP [cytosol] + CoA [cytosol] + H+ [extracellular space] + hexadecenoate [extracellular space] => H+ [cytosol] + AMP [cytosol] + PPi [cytosol] + Hexadecenoyl-CoA [cytosol]
   Genes: NODE_1_938702_936915 or NODE_1_547696_545921 or NODE_2_264072_262264 or NODE_3_23085_24905

16. fatty-acid-CoA ligase (octadecanoate transport via vectoral Co-A coupling), EC 6.2.1.3
   ATP [cytosol] + CoA [cytosol] + H+ [extracellular space] + ocdca [extracellular space] => 2 H+ [cytosol] + AMP [cytosol] + PPi [cytosol] + strcoa [cytosol]
   Genes: NODE_1_938702_936915 or NODE_1_547696_545921 or NODE_2_264072_262264 or NODE_3_23085_24905

17. fatty-acid-CoA ligase (octadecenoate transport via vectoral Co-A coupling), EC 6.2.1.3
   ATP [cytosol] + CoA [cytosol] + H+ [extracellular space] + octadecenoate [extracellular space] => H+ [cytosol] + AMP [cytosol] + PPi [cytosol] + Octadecenoyl-CoA [cytosol]
   Genes: NODE_1_938702_936915 or NODE_1_547696_545921 or NODE_2_264072_262264 or NODE_3_23085_24905

18. fatty-acid-CoA ligase (hexanoate transport via vectoral Co-A coupling), EC 6.2.1.3
   ATP [cytosol] + CoA [cytosol] + H+ [extracellular space] + Hexanoate [extracellular space] => 2 H+ [cytosol] + AMP [cytosol] + PPi [cytosol] + Hexanoyl-CoA [cytosol]
   Genes: NODE_1_938702_936915 or NODE_1_547696_545921 or NODE_2_264072_262264 or NODE_3_23085_24905

19. fatty-acid-CoA ligase (octanoate transport via vectoral Co-A coupling), EC 6.2.1.3
   ATP [cytosol] + CoA [cytosol] + H+ [extracellular space] + octanoate [extracellular space] => 2 H+ [cytosol] + AMP [cytosol] + PPi [cytosol] + Octanoyl-CoA [cytosol]
   Genes: NODE_1_938702_936915 or NODE_1_547696_545921 or NODE_2_264072_262264 or NODE_3_23085_24905

20. octanoyl-CoA ligase, EC 6.2.1.3
   ATP + CoA + octanoate => H+ + AMP + PPi + Octanoyl-CoA  (cytosol)
   Genes: NODE_1_938702_936915 or NODE_1_547696_545921 or NODE_2_264072_262264 or NODE_3_23085_24905

21. fatty-acid--CoA ligase (octadecynoate), EC 6.2.1.3
   ATP + CoA + octadecynoate => AMP + PPi + Octadecynoyl-CoA  (cytosol)
   Genes: NODE_1_938702_936915 or NODE_1_547696_545921 or NODE_2_264072_262264 or NODE_3_23085_24905

22. acyl-coenzyme A ligase, EC 6.2.1.3
   ATP + CoA + ocdca => H+ + AMP + PPi + strcoa  (cytosol)
   Genes: NODE_1_938702_936915 or NODE_1_547696_545921 or NODE_2_264072_262264 or NODE_3_23085_24905

23. acyl-coenzyme A ligase, EC 6.2.1.3
   ATP + CoA + ddca => H+ + AMP + PPi + Lauroyl-CoA  (cytosol)
   Genes: NODE_1_938702_936915 or NODE_1_547696_545921 or NODE_2_264072_262264 or NODE_3_23085_24905

24. fatty-acid--CoA ligase (decanoate), peroxisomal, EC 6.2.1.3
   ATP + CoA + Decanoate => H+ + AMP + PPi + Decanoyl-CoA  (cytosol)
   Genes: NODE_1_938702_936915 or NODE_1_547696_545921 or NODE_2_264072_262264 or NODE_3_23085_24905

25. fatty-acid--CoA ligase (Iso-C16:1), EC 6.2.1.3
   ATP + CoA + Fatty acid (Iso-C16:1) <=> H+ + AMP + PPi + Iso-C16:1 CoA  (cytosol)
   Genes: NODE_1_938702_936915 or NODE_1_547696_545921 or NODE_2_264072_262264 or NODE_3_23085_24905

26. fatty-acid--CoA ligase (anteiso-C17:1), EC 6.2.1.3
   ATP + CoA + Fatty acid (Anteiso-C17:1) <=> H+ + AMP + PPi + Anteiso-C17:1 CoA  (cytosol)
   Genes: NODE_1_938702_936915 or NODE_1_547696_545921 or NODE_2_264072_262264 or NODE_3_23085_24905

27. fatty-acid--CoA ligase (Iso-C17:1), EC 6.2.1.3
   ATP + CoA + Fatty acid (Iso-C17:1) <=> H+ + AMP + PPi + Iso-C17:1 CoA  (cytosol)
   Genes: NODE_1_938702_936915 or NODE_1_547696_545921 or NODE_2_264072_262264 or NODE_3_23085_24905

28. fatty-acid--CoA ligase (Iso-C14:0), EC 6.2.1.3
   ATP + CoA + fa1 => AMP + PPi + Iso-C14:0 CoA  (cytosol)
   Genes: NODE_1_938702_936915 or NODE_1_547696_545921 or NODE_2_264072_262264 or NODE_3_23085_24905

29. fatty-acid--CoA ligase (anteiso-C15:0), EC 6.2.1.3
   ATP + CoA + fa4 => AMP + PPi + Anteiso-C15:0 CoA  (cytosol)
   Genes: NODE_1_938702_936915 or NODE_1_547696_545921 or NODE_2_264072_262264 or NODE_3_23085_24905

30. fatty-acid--CoA ligase (Iso-C15:0), EC 6.2.1.3
   ATP + CoA + fa3 => AMP + PPi + Iso-C15:0 CoA  (cytosol)
   Genes: NODE_1_938702_936915 or NODE_1_547696_545921 or NODE_2_264072_262264 or NODE_3_23085_24905

31. fatty-acid--CoA ligase (Iso-C16:0), EC 6.2.1.3
   ATP + CoA + fa6 => AMP + PPi + Iso-C16:0 CoA  (cytosol)
   Genes: NODE_1_938702_936915 or NODE_1_547696_545921 or NODE_2_264072_262264 or NODE_3_23085_24905

32. fatty-acid--CoA ligase (Iso-C17:0), EC 6.2.1.3
   ATP + CoA + fa11 => AMP + PPi + Iso-C17:0 CoA  (cytosol)
   Genes: NODE_1_938702_936915 or NODE_1_547696_545921 or NODE_2_264072_262264 or NODE_3_23085_24905

33. acyl coa transferase (c18:1(c9)), EC 6.2.1.3
   ATP + CoA + Oleate => H+ + AMP + PPi + cis-octadec-9-enoyl-coa  (cytosol)
   Genes: NODE_1_938702_936915 or NODE_1_547696_545921 or NODE_2_264072_262264 or NODE_3_23085_24905